GCA_000828055.2 (dienerlab/2026_strain_course): adeninyl adenosylcobamide biosynthesis from adenosylcobinamide-GDP
Organism: an organism or community that the file does not name
6 reactions and 4 genes.

1. Nicotinate-nucleotide:dimethylbenzimidazole phospho-D-ribosyltransferase (rxn02897_c0), EC 2.4.2.21
   Nicotinate ribonucleotide + Dimethylbenzimidazole ⇌ H+ + Niacin + alpha-Ribazole 5'-phosphate  (cytosol)
   Genes: CP010523_2_1684 or CP010523_2_929

2. alpha-ribazole 5-phosphate phosphatase (rxn03150_c0), EC 3.1.3.73
   H2O + alpha-Ribazole 5'-phosphate → Phosphate + alpha-Ribazole  (cytosol)
   Genes: CP010523_2_3694

3. Adenosylcobalamin 5'-phosphate synthase (rxn03538_c0), EC 2.7.8.26
   alpha-Ribazole + Adenosylcobinamide-GDP ⇌ H+ + GMP + Calomide  (cytosol)
   Genes: CP010523_2_1683

4. Nicotinate-nucleotide 5-hydroxybenzimidazole phosphoribosyltransferase (rxn10582_c0), EC 2.4.2.21
   Nicotinate ribonucleotide + 5-hydroxybenzimidazole → H+ + Niacin + N1-(5-Phospho-alpha-D-ribosyl)-5-hydroxybenzimidazole  (cytosol)
   Genes: CP010523_2_1684 or CP010523_2_929

5. adenosylcobinamide-GDP ribazoletransferase (rxn46006_c0), EC 2.7.8.26
   Adenosylcobinamide-GDP + N1-(5-Phospho-alpha-D-ribosyl)-5-hydroxybenzimidazole → H+ + GMP + Coalpha-[alpha-(5-hydroxybenzimidazolyl)]-Cobeta-adenosylcobamide 5'-phosphate  (cytosol)
   Genes: CP010523_2_1683

6. adenosylcobalamin/?-ribazole phosphatase (rxn48494_c0), EC 3.1.3.73
   H2O + Coalpha-[alpha-(5-hydroxybenzimidazolyl)]-Cobeta-adenosylcobamide 5'-phosphate → Phosphate + Coalpha-[alpha-(5-hydroxybenzimidazolyl)]-Cobeta-adenosylcobamide  (cytosol)
   Genes: CP010523_2_3694

Genes: CP010523_2_1684, CP010523_2_929, CP010523_2_3694, CP010523_2_1683